Boundary conditions - core in Mus musculus
Subsystem of mitoMAP (james-os/Metabolic-pipeline), a genome-scale metabolic model of Mus musculus. It holds 10 reactions.

- Biomass [cytosol] -> Biomass [external]. Biomass mitoMap Biomass Sink, no gene assigned.
- Oxygen [external] -> Oxygen [cytosol]. O2t o2 transport (diffusion), no gene assigned.
- CO2 [external] <-> CO2 [cytosol]. CO2t CO2 transporter via diffusion, no gene assigned.
- HCO3- [external] <-> HCO3- [cytosol]. HCO3t mitoMap Bicarbonate diffusion, no gene assigned.
- D-Glucose [external] <-> D-Glucose [cytosol]. GLCt1r glucose transport, no gene assigned.
- Hexadecanoic acid [mitochondrion] -> Hexadecanoic acid [external]. HDCAtm mitoMap fatty acid accumulation - mitochondria, no gene assigned.
- Hexadecanoic acid [external] <-> Hexadecanoic acid [cytosol]. HDCAtr fatty acid transport via diffusion, no gene assigned.
- H [external] + (S)-Lactate [external] <-> H [cytosol] + (S)-Lactate [cytosol]. L LACt2r L-lactate reversible transport via proton symport, no gene assigned.
- (R)-3-Hydroxybutanoate [external] + H [external] -> (R)-3-Hydroxybutanoate [cytosol] + H [cytosol]. BHBt (R)-3-Hydroxybutanoate transport via H+ symport, no gene assigned.
- Acetoacetate [external] + H [external] -> Acetoacetate [cytosol] + H [cytosol]. ACACt2 acetoacetate transport via proton symport, no gene assigned.